A KEGG organism pathway
Organism: Brachybacterium sp. NBEC-018 (Prokaryotes > Bacteria > Actinomycetota > Brachybacterium)
The steps and any description are KEGG's general ones. This genome's genes are matched to them by orthology.
Only part of this genome's gene assignments is listed here.

Reactions
- L-Glutamate <=> Ammonia + 2-Oxoglutarate. L-Glutamate + NADP+ + H2O <=> 2-Oxoglutarate + Ammonia + NADPH + H+ (R00248, EC 1.4.1.13, 1.4.1.4). Catalysed by glutamate dehydrogenase (NADP+): gdhA (NLU66_03855); glutamate synthase (NADPH) large chain: gltB (NLU66_12515).
- L-Glutamine + 2-Oxoglutarate => L-Glutamate. 2 L-Glutamate + NADP+ <=> L-Glutamine + 2-Oxoglutarate + NADPH + H+ (R00114, EC 1.4.1.13). Catalysed by glutamate synthase (NADPH) large chain: gltB.
- L-Glutamate => L-Glutamine. ATP + L-Glutamate + Ammonia <=> ADP + Orthophosphate + L-Glutamine (R00253, EC 6.3.1.2). Catalysed by glutamine synthetase: NLU66_11625, glnA (NLU66_11650).
- L-Glutamine => Ammonia + L-Glutamate. L-Glutamine + H2O <=> L-Glutamate + Ammonia (R00256, EC 3.5.1.2, 6.3.5.5). Catalysed by glutaminase: NLU66_08270, glsA (NLU66_17150); carbamoyl-phosphate synthase large subunit: carB (NLU66_12595); carbamoyl-phosphate synthase small subunit: carA (NLU66_12600); phosphoribosylformylglycinamidine synthase subunit PurQ / glutaminase: purQ (NLU66_07935).
- L-Glutamine => Carbamoyl phosphate. 2 ATP + L-Glutamine + HCO3- + H2O <=> 2 ADP + Orthophosphate + L-Glutamate + Carbamoyl phosphate (R00575, EC 6.3.5.5). Catalysed by carbamoyl-phosphate synthase large subunit: carB; carbamoyl-phosphate synthase small subunit: carA.
- L-Glutamine => D-Glucosamine 6-phosphate. L-Glutamine + D-Fructose 6-phosphate <=> L-Glutamate + D-Glucosamine 6-phosphate (R00768, EC 2.6.1.16). Catalysed by glutamine---fructose-6-phosphate transaminase (isomerizing): glmS (NLU66_08000).
- L-Glutamine => 5-Phosphoribosylamine. 5-Phosphoribosylamine + Diphosphate + L-Glutamate <=> L-Glutamine + 5-Phospho-alpha-D-ribose 1-diphosphate + H2O (R01072, EC 2.4.2.14). Catalysed by amidophosphoribosyltransferase: purF (NLU66_15735).
- L-Alanine <=> Pyruvate. L-Alanine + 2-Oxoglutarate <=> Pyruvate + L-Glutamate (R00258, EC 2.6.1.2). Catalysed by alanine-synthesizing transaminase: NLU66_16835.
- Pyruvate => L-Alanine. L-Alanine + NAD+ + H2O <=> Pyruvate + Ammonia + NADH + H+ (R00396, EC 1.4.1.1). Catalysed by alanine dehydrogenase: ald (NLU66_12645).
- L-Aspartate => Oxaloacetate. L-Aspartate + H2O + Oxygen <=> Oxaloacetate + Ammonia + Hydrogen peroxide (R00357, EC 1.4.3.16). Catalysed by L-aspartate oxidase: nadB (NLU66_01065).
- N6-(1,2-Dicarboxyethyl)-AMP => Fumarate. N6-(1,2-Dicarboxyethyl)-AMP <=> Fumarate + AMP (R01083, EC 4.3.2.2). Catalysed by adenylosuccinate lyase: purB (NLU66_06685).
- N-(L-Arginino)succinate => Fumarate. N-(L-Arginino)succinate <=> Fumarate + L-Arginine (R01086, EC 4.3.2.1). Catalysed by argininosuccinate lyase: argH (NLU66_08780).

The pathway described above: Alanine, aspartate and glutamate metabolism - Brachybacterium sp. NBEC-018
KEGG pathway brha00250
Class: Metabolism > Amino acid metabolism
